2-Oxocarboxylic acid metabolism - Pseudoblastomonas marina
KEGG pathway bmaa01210
Organism: Pseudoblastomonas marina (Prokaryotes > Bacteria > Alphaproteobacteria > Pseudoblastomonas)
Derived from the reference map by orthology, which does not show that the pathway is active here.
Class: Pathway map

[Citrate cycle, first carbon oxidation, oxaloacetate => 2-oxoglutarate (module M00010, complete in this genome)]
1. Oxaloacetate + Acetyl-CoA => Citrate. Citrate + CoA <=> Acetyl-CoA + H2O + Oxaloacetate (R00351, EC 2.3.3.1). Catalysed by citrate synthase: T8S45_04240.
2. Citrate => Isocitrate. Citrate <=> cis-Aconitate + H2O (R01325, EC 4.2.1.3). Catalysed by aconitate hydratase A / 2-methylisocitrate dehydratase: acnA (T8S45_13090). Then: Isocitrate <=> cis-Aconitate + H2O (R01900, EC 4.2.1.3). Catalysed by aconitate hydratase A / 2-methylisocitrate dehydratase: acnA. Alternatively: Citrate <=> Isocitrate (R01324, EC 4.2.1.3). Catalysed by aconitate hydratase A / 2-methylisocitrate dehydratase: acnA.
3. Isocitrate => 2-Oxoglutarate. Isocitrate + NADP+ <=> Oxalosuccinate + NADPH + H+ (R01899, EC 1.1.1.42). Catalysed by isocitrate dehydrogenase: T8S45_02760. Then: Oxalosuccinate <=> 2-Oxoglutarate + CO2 (R00268, EC 1.1.1.42). Catalysed by isocitrate dehydrogenase: T8S45_02760. Alternatively: Isocitrate + NADP+ <=> 2-Oxoglutarate + CO2 + NADPH + H+ (R00267, EC 1.1.1.42). Catalysed by isocitrate dehydrogenase: T8S45_02760.

[Ornithine biosynthesis, glutamate => ornithine (module M00028, complete in this genome)]
1. L-Glutamate => N-Acetyl-L-glutamate. Acetyl-CoA + L-Glutamate <=> CoA + N-Acetyl-L-glutamate (R00259, EC 2.3.1.1). Catalysed by glutamate N-acetyltransferase / amino-acid N-acetyltransferase: argJ (T8S45_04755).
2. N-Acetyl-L-glutamate => N-Acetyl-L-glutamate 5-phosphate. ATP + N-Acetyl-L-glutamate <=> ADP + N-Acetyl-L-glutamate 5-phosphate (R02649, EC 2.7.2.8). Catalysed by acetylglutamate kinase: argB (T8S45_13630).
3. N-Acetyl-L-glutamate 5-phosphate => N-Acetyl-L-glutamate 5-semialdehyde. N-Acetyl-L-glutamate 5-semialdehyde + Orthophosphate + NADP+ <=> N-Acetyl-L-glutamate 5-phosphate + NADPH + H+ (R03443, EC 1.2.1.38). Catalysed by N-acetyl-gamma-glutamyl-phosphate reductase: argC (T8S45_08075).
4. N-Acetyl-L-glutamate 5-semialdehyde => N-Acetylornithine. N-Acetylornithine + 2-Oxoglutarate <=> N-Acetyl-L-glutamate 5-semialdehyde + L-Glutamate (R02283, EC 2.6.1.11). Catalysed by acetylornithine/N-succinyldiaminopimelate aminotransferase: T8S45_10930.
5. N-Acetylornithine => L-Ornithine. N-Acetylornithine + L-Glutamate <=> L-Ornithine + N-Acetyl-L-glutamate (R02282, EC 2.3.1.35). Catalysed by glutamate N-acetyltransferase / amino-acid N-acetyltransferase: argJ.

[Further reactions]
* Pyruvate => (S)-2-Acetolactate. (S)-2-Acetolactate + CO2 <=> 2 Pyruvate (R00226, EC 2.2.1.6). Catalysed by acetolactate synthase I/II/III large subunit: T8S45_05690, T8S45_10220.
* 3-Methyl-2-oxobutanoic acid <=> L-Valine. L-Valine + 2-Oxoglutarate <=> 3-Methyl-2-oxobutanoic acid + L-Glutamate (R01214, EC 2.6.1.42). Catalysed by branched-chain amino acid aminotransferase: T8S45_07455.
* 2-Oxobutanoate => (S)-2-Aceto-2-hydroxybutanoate. Pyruvate + 2-Oxobutanoate <=> (S)-2-Aceto-2-hydroxybutanoate + CO2 (R08648, EC 2.2.1.6). Catalysed by acetolactate synthase I/II/III large subunit: T8S45_05690, T8S45_10220.
* (S)-3-Methyl-2-oxopentanoic acid <=> L-Isoleucine. L-Isoleucine + 2-Oxoglutarate <=> (S)-3-Methyl-2-oxopentanoic acid + L-Glutamate (R02199, EC 2.6.1.42). Catalysed by branched-chain amino acid aminotransferase: T8S45_07455.
* L-Aspartate => 4-Phospho-L-aspartate. ATP + L-Aspartate <=> ADP + 4-Phospho-L-aspartate (R00480, EC 2.7.2.4). Catalysed by aspartate kinase: T8S45_00930.
* 4-Phospho-L-aspartate => L-Aspartate 4-semialdehyde. L-Aspartate 4-semialdehyde + Orthophosphate + NADP+ <=> 4-Phospho-L-aspartate + NADPH + H+ (R02291, EC 1.2.1.11). Catalysed by aspartate-semialdehyde dehydrogenase: T8S45_03030.
* 2-Oxoglutarate => Succinyl-CoA. 2 Reduced ferredoxin + Succinyl-CoA + CO2 + 2 H+ <=> 2 Oxidized ferredoxin + 2-Oxoglutarate + CoA (R01197, EC 1.2.7.11, 1.2.7.3). Catalysed by 2-oxoglutarate/2-oxoacid ferredoxin oxidoreductase subunit alpha: T8S45_05300; 2-oxoglutarate/2-oxoacid ferredoxin oxidoreductase subunit beta: T8S45_05290.
* 2-Oxoglutarate => Succinyl-CoA. 2-Oxoglutarate + CoA + NAD+ <=> Succinyl-CoA + CO2 + NADH + H+ (R08549, EC 1.2.1.105). Catalysed by 2-oxoglutarate dehydrogenase E1 component: T8S45_02525; dihydrolipoyl dehydrogenase: lpdA (T8S45_02510), lpdA (T8S45_04120); 2-oxoglutarate dehydrogenase E2 component (dihydrolipoamide succinyltransferase): odhB (T8S45_02520).
* 2-Oxoadipate => Glutaryl-CoA. 2-Oxoadipate + CoA + NAD+ <=> Glutaryl-CoA + CO2 + NADH + H+ (R01933, EC 1.2.1.-). Catalysed by dihydrolipoyl dehydrogenase: lpdA; 2-oxoglutarate dehydrogenase E2 component (dihydrolipoamide succinyltransferase): odhB.
* Pyruvate => Acetyl-CoA. Pyruvate + CoA + NAD+ <=> Acetyl-CoA + CO2 + NADH + H+ (R00209, EC 1.2.1.104). Catalysed by pyruvate dehydrogenase E1 component subunit alpha: pdhA (T8S45_03950); pyruvate dehydrogenase E1 component subunit beta: T8S45_03955; dihydrolipoyl dehydrogenase: lpdA; pyruvate dehydrogenase E2 component (dihydrolipoyllysine-residue acetyltransferase): T8S45_04135.
* Pyruvate => Acetyl-CoA. 2 Reduced ferredoxin + Acetyl-CoA + CO2 + 2 H+ <=> 2 Oxidized ferredoxin + Pyruvate + CoA (R01196, EC 1.2.7.11). Catalysed by 2-oxoglutarate/2-oxoacid ferredoxin oxidoreductase subunit alpha: T8S45_05300; 2-oxoglutarate/2-oxoacid ferredoxin oxidoreductase subunit beta: T8S45_05290.
* 3-Methyl-2-oxobutanoic acid => 2-Methylpropanoyl-CoA. 3-Methyl-2-oxobutanoic acid + CoA + NAD+ <=> 2-Methylpropanoyl-CoA + CO2 + NADH + H+ (R01210, EC 1.2.1.25). Catalysed by 2-oxoisovalerate dehydrogenase E1 component subunit alpha: T8S45_04685; 2-oxoisovalerate dehydrogenase E1 component subunit beta: T8S45_04680; dihydrolipoyl dehydrogenase: lpdA; 2-oxoisovalerate dehydrogenase E2 component (dihydrolipoyl transacylase): T8S45_04675.
* 2-Oxobutanoate <=> (S)-2-Aminobutanoate. (S)-2-Aminobutanoate + 2-Oxoglutarate <=> 2-Oxobutanoate + L-Glutamate (R10991, EC 2.6.1.42). Catalysed by branched-chain amino acid aminotransferase: T8S45_07455.
* (S)-3-Methyl-2-oxopentanoic acid => (S)-2-Methylbutanoyl-CoA. (S)-3-Methyl-2-oxopentanoic acid + CoA + NAD+ <=> (S)-2-Methylbutanoyl-CoA + CO2 + NADH + H+ (R03171, EC 1.2.1.25). Catalysed by 2-oxoisovalerate dehydrogenase E1 component subunit alpha: T8S45_04685; 2-oxoisovalerate dehydrogenase E1 component subunit beta: T8S45_04680; dihydrolipoyl dehydrogenase: lpdA; 2-oxoisovalerate dehydrogenase E2 component (dihydrolipoyl transacylase): T8S45_04675.
* 4-Methyl-2-oxopentanoate <=> L-Leucine. L-Leucine + 2-Oxoglutarate <=> 4-Methyl-2-oxopentanoate + L-Glutamate (R01090, EC 2.6.1.42). Catalysed by branched-chain amino acid aminotransferase: T8S45_07455.
* 4-Methyl-2-oxopentanoate => 3-Methylbutanoyl-CoA. 4-Methyl-2-oxopentanoate + CoA + NAD+ <=> 3-Methylbutanoyl-CoA + CO2 + NADH + H+ (R01651, EC 1.2.1.25). Catalysed by 2-oxoisovalerate dehydrogenase E1 component subunit alpha: T8S45_04685; 2-oxoisovalerate dehydrogenase E1 component subunit beta: T8S45_04680; dihydrolipoyl dehydrogenase: lpdA; 2-oxoisovalerate dehydrogenase E2 component (dihydrolipoyl transacylase): T8S45_04675.
* Links 2-Oxo-5-methylthiopentanoic acid and Homomethionine. 2-Oxo-5-methylthiopentanoic acid + L-Amino acid <=> Homomethionine + 2-Oxo acid (R08622, EC 2.6.1.-). Catalysed by branched-chain amino acid aminotransferase: T8S45_07455.
* Links 2-Oxo-6-methylthiohexanoic acid and Dihomomethionine. 2-Oxo-6-methylthiohexanoic acid + L-Amino acid <=> Dihomomethionine + 2-Oxo acid (R08626, EC 2.6.1.-). Catalysed by branched-chain amino acid aminotransferase: T8S45_07455.

[Modules complete in this genome]
* Ornithine biosynthesis, glutamate => ornithine (M00028)
* Citrate cycle, first carbon oxidation, oxaloacetate => 2-oxoglutarate (M00010)
* Citrate cycle, second carbon oxidation, 2-oxoglutarate => oxaloacetate (M00011)
* Pyruvate oxidation, pyruvate => acetyl-CoA (M00307)
